One subsystem of AGORA2 Streptococcus agalactiae MRI Z1 199, a genome-scale metabolic model of Streptococcus agalactiae MRI Z1 199, version 2.01: 9 reactions and 7 genes.

1. geranylgeranyltranstransferase, EC 2.5.1.81
   2-trans,6-trans,10-trans-geranylgeranyl diphosphate(3-) + Isopentenyl diphosphate -> all-trans-Pentaprenyl diphosphate + Diphosphate  (cytosol)
   Genes: SAG0112_RS119780

2. trans-pentaprenyltranstransferase, EC 2.5.1.90
   Isopentenyl diphosphate + all-trans-Pentaprenyl diphosphate -> all-trans-Hexaprenyl diphosphate + Diphosphate  (cytosol)
   Genes: SAG0112_RS119780

3. trans-hexaprenyltranstransferase, EC 2.5.1.30
   all-trans-Hexaprenyl diphosphate + Isopentenyl diphosphate -> all-trans-Heptaprenyl diphosphate + Diphosphate  (cytosol)
   Genes: SAG0112_RS119780 and unknown gene

4. all-trans-Heptaprenyltransferase, EC 2.5.1.90
   all-trans-Heptaprenyl diphosphate + Isopentenyl diphosphate -> all-trans-Octaprenyl diphosphate + Diphosphate  (cytosol)

5. dimethylallyl-diphosphate:leachianone-G 2-dimethylallyltransferase
   Dimethylallyl diphosphate + Leachianone G <-> Diphosphate + Sophoraflavanone G  (cytosol)
   Genes: SAG0112_RS110730

6. 2-C-methyl-D-erythritol 4-phosphate cytidylyltransferase, EC 2.7.7.60
   2-C-methyl-D-erythritol 4-phosphate + CTP + H+ -> 4-(cytidine 5-diphospho)-2-C-methyl-D-erythritol + Diphosphate  (cytosol)
   Genes: SAG0112_RS118145 or WP_001865311.1

7. 4-(cytidine 5-diphospho)-2-C-methyl-D-erythritol kinase, EC 2.7.1.148
   4-(cytidine 5-diphospho)-2-C-methyl-D-erythritol + ATP -> 2-phospho-4-(cytidine 5-diphospho)-2-C-methyl-D-erythritol + ADP + H+  (cytosol)
   Genes: SAG0112_RS115715

8. dimethylallyl-diphosphate:naringenin 8-dimethylallyltransferase
   Dimethylallyl diphosphate + Naringenin <-> Flavaprenin + Diphosphate  (cytosol)
   Genes: WP_000174549.1

9. S-prenyl-L-cysteine:oxygen oxidoreductase
   H2O + O2 + Prenyl-L-cysteine -> L-cysteine + Hydrogen peroxide + Prenal  (cytosol)
   Genes: WP_000438902.1

Subsystem: Terpenoid backbone biosynthesis